# Cardiolipin Biosynthesis CL(a-13:0/i-19:0/18:2(9Z,11Z)/i-14:0)[rac] (SMP0523827)

Organism: Mus musculus
Category: Metabolite Pathway / Metabolic

## Description
Cardiolipin (CL) is an important component of the inner mitochondrial membrane where it constitutes about 20% of the total lipid composition. It is essential for the optimal function of numerous enzymes that are involved in mitochondrial energy metabolism (Wikipedia). Cardiolipin biosynthesis occurs mainly in the mitochondria, but there also exists an alternative synthesis route for CDP-diacylglycerol that takes place in the endoplasmic reticulum. This second route may supplement this pathway. All membrane-localized enzymes are coloured dark green in the image. First, dihydroxyacetone phosphate (or glycerone phosphate) from glycolysis is used by the cytosolic enzyme glycerol-3-phosphate dehydrogenase [NAD(+)] to synthesize sn-glycerol 3-phosphate. Second, the mitochondrial outer membrane enzyme glycerol-3-phosphate acyltransferase esterifies an acyl-group to the sn-1 position of sn-glycerol 3-phosphate to form 1-acyl-sn-glycerol 3-phosphate (lysophosphatidic acid or LPA). Third, the enzyme 1-acyl-sn-glycerol-3-phosphate acyltransferase converts LPA into phosphatidic acid (PA or 1,2-diacyl-sn-glycerol 3-phosphate) by esterifying an acyl-group to the sn-2 position of the glycerol backbone. PA is then transferred to the inner mitochondrial membrane to continue cardiolipin synthesis. Fourth, magnesium-dependent phosphatidate cytidylyltransferase catalyzes the conversion of PA into CDP-diacylglycerol. Fifth, CDP-diacylglycerol--glycerol-3-phosphate 3-phosphatidyltransferase synthesizes phosphatidylglycerophosphate (PGP). Sixth, phosphatidylglycerophosphatase and protein-tyrosine phosphatase dephosphorylates PGP to form phosphatidylglycerol (PG). Last, cardiolipin synthase catalyzes the synthesis of cardiolipin by transferring a phosphatidyl group from a second CDP-diacylglycerol to PG. It requires a divalent metal cation cofactor.

## References
PMID 3027100, PMID 3755721, PMID 3015943, PMID 1721057, PMID 16682971, PMID 16141072